One subsystem of Path2Models BMID000000140386, a genome-scale metabolic model of Deinococcus deserti (strain VCD115 / DSM 17065 / LMG 22923): 42 reactions and 77 genes.
The model assigns no subsystems; reactions are grouped by the KEGG pathway of their KEGG reaction, so a group may be only a fragment of its pathway. Arrows are two-way because the pipeline did not curate directions.

- D-fructofuranose 1,6-bisphosphate(4-) <-> D-glyceraldehyde 3-phosphate + glycerone phosphate in the intracellular. D-fructose-1,6-bisphosphate D-glyceraldehyde-3-phosphate-lyase (glycerone-phosphate-forming) (EC 4.1.2.13), encoded by Deide_22060 or MetaCyc_GHOM_2499_MONOMER. KEGG R01068, R01070.
- H(+) + NADH(2-) + 3-phosphonato-D-glyceroyl phosphate(4-) <-> D-glyceraldehyde 3-phosphate + NAD(+) + phosphate in the intracellular. D-glyceraldehyde-3-phosphate:NAD+ oxidoreductase (phosphorylating) (EC 1.2.1.12, 1.2.1.13, 1.2.1.59), encoded by Deide_11420 or MetaCyc_GHOM_1298_MONOMER. KEGG R01061.
- glycerone phosphate <-> D-glyceraldehyde 3-phosphate in the intracellular. D-glyceraldehyde-3-phosphate aldose-ketose-isomerase (EC 5.3.1.1), encoded by Deide_11390 or MetaCyc_GHOM_1295_MONOMER. KEGG R01015.
- H(+) + 3-phosphonato-D-glyceroyl phosphate(4-) + NADPH <-> NADP(+) + D-glyceraldehyde 3-phosphate + phosphate in the intracellular. D-glyceraldehyde-3-phosphate:NADP+ oxidoreductase (phosphorylating) (EC 1.2.1.13, 1.2.1.59), encoded by Deide_11420 or MetaCyc_GHOM_1298_MONOMER. KEGG R01063.
- 2 H(+) + 3-phospho-D-glycerate + 2 reduced ferredoxin <-> 2 oxidized ferredoxin + H2O + D-glyceraldehyde 3-phosphate in the intracellular. D-glyceraldehyde-3-phosphate:ferredoxin oxidoreductase (EC 1.2.7.5, 1.2.7.6), no gene assigned. KEGG R07159.
- H2O + NADP(+) + D-glyceraldehyde 3-phosphate <-> 2 H(+) + 3-phospho-D-glycerate + NADPH in the intracellular. D-glyceraldehyde 3-phosphate:NADP+ oxidoreductase (EC 1.2.1.9), encoded by MetaCyc_GHOM_1298_MONOMER. KEGG R01058.
- 3-phospho-D-glycerate <-> 2-phospho-D-glycerate in the intracellular. 2-Phospho-D-glycerate 2,3-phosphomutase (EC 5.4.2.1, 5.4.2.4), encoded by Deide_14100 or Deide_20400 or Deide_22540 or Deide_22650 or MetaCyc_GHOM_3483_MONOMER or MetaCyc_GHOM_2695_MONOMER or MetaCyc_GHOM_780_MONOMER or MetaCyc_GHOM_1610_MONOMER or MetaCyc_GHOM_1838_MONOMER or MetaCyc_GHOM_2316_MONOMER or MetaCyc_GHOM_2549_MONOMER or MetaCyc_GHOM_2561_MONOMER. KEGG R01518.
- H2O + phosphoenolpyruvate <-> 2-phospho-D-glycerate in the intracellular. 2-phospho-D-glycerate hydro-lyase (phosphoenolpyruvate-forming) (EC 4.2.1.11), encoded by Deide_00030 or MetaCyc_GHOM_3_MONOMER. KEGG R00658.
- 3-phosphonato-D-glyceroyl phosphate(4-) + ADP <-> 3-phospho-D-glycerate + ATP in the intracellular. ATP:3-phospho-D-glycerate 1-phosphotransferase (EC 2.7.2.3), encoded by Deide_11410 or MetaCyc_GHOM_1297_MONOMER. KEGG R01512.
- H(+) + CO(2) + reduced ferredoxin + acetyl-CoA(4-) <-> CoA + oxidized ferredoxin + pyruvate in the intracellular. pyruvate:ferredoxin 2-oxidoreductase (CoA-acetylating) (EC 1.2.7.-, 1.2.7.1), encoded by Deide_03160 or Deide_03170 or Deide_03900 or Deide_03910 or Deide_20540 or Deide_22710 or Deide_23470. KEGG R01196.
- H(+) + H(+) + pyruvate + Thiamine diphosphate <-> CO(2) + 2-Hydroxyethyl-ThPP in the intracellular. pyruvate:thiamin diphosphate acetaldehydetransferase (decarboxylating) (EC 1.2.4.1, 2.2.1.6, 4.1.1.1), encoded by Deide_03160 or Deide_03900 or Deide_03910 or Deide_16810 or Deide_16820 or Deide_03170 or Deide_20540 or Deide_22710 or Deide_23470 or MetaCyc_GHOM_359_MONOMER or MetaCyc_GHOM_360_MONOMER or MetaCyc_GHOM_442_MONOMER or MetaCyc_GHOM_443_MONOMER or MetaCyc_GHOM_2645_MONOMER or MetaCyc_GHOM_2646_MONOMER. KEGG R00014.
- H(+) + [Dihydrolipoyllysine-residue acetyltransferase] S-acetyldihydrolipoyllysine + Thiamine diphosphate <-> 2-Hydroxyethyl-ThPP + Enzyme N6-(lipoyl)lysine in the intracellular. R03270 (EC 1.2.4.1), encoded by Deide_03160 or Deide_03900 or Deide_03910 or Deide_03170 or Deide_20540 or Deide_22710 or Deide_23470. KEGG R03270.
- H(+) + NADH(2-) + Enzyme N6-(lipoyl)lysine <-> dihydrolipoylprotein + NAD(+) in the intracellular. enzyme N6-(dihydrolipoyl)lysine:NAD+ oxidoreductase (EC 1.8.1.4), encoded by Deide_20540 or Deide_22710 or Deide_21430 or Deide_21440 or Deide_23440 or Deide_23450 or Deide_03160 or Deide_03170 or Deide_03900 or Deide_03910 or Deide_23470. KEGG R07618.
- dihydrolipoylprotein + acetyl-CoA(4-) <-> CoA + [Dihydrolipoyllysine-residue acetyltransferase] S-acetyldihydrolipoyllysine in the intracellular. acetyl-CoA:enzyme N6-(dihydrolipoyl)lysine S-acetyltransferase (EC 2.3.1.12), encoded by Deide_03170 or Deide_23470 or Deide_03160 or Deide_03900 or Deide_03910 or Deide_20540 or Deide_22710. KEGG R02569.
- H2O + acetaldehyde + NAD(+) <-> 2 H(+) + NADH(2-) + acetate in the intracellular. Acetaldehyde:NAD+ oxidoreductase (EC 1.17.1.4, 1.2.1.18, 1.2.1.19, 1.2.1.21, 1.2.1.22, 1.2.1.24, 1.2.1.28, 1.2.1.3, 1.2.1.31, 1.2.1.32, 1.2.1.36, 1.2.1.39, 1.2.1.41, 1.2.1.46, 1.2.1.47, 1.2.1.48, 1.2.1.5, 1.2.1.69, 1.2.1.8, 1.5.1.12), encoded by Deide_21140 or Deide_2p00500 or MetaCyc_GHOM_3280_MONOMER or MetaCyc_GHOM_3326_MONOMER or MetaCyc_GHOM_3043_MONOMER or MetaCyc_GHOM_517_MONOMER or MetaCyc_GHOM_2403_MONOMER. KEGG R00710.
- diphosphate(3-) + AMP + acetyl-CoA(4-) <-> CoA + acetate + ATP in the intracellular. Acetate:CoA ligase (AMP-forming) (EC 6.2.1.1), encoded by Deide_05990 or Deide_23060 or MetaCyc_GHOM_679_MONOMER or MetaCyc_GHOM_2606_MONOMER. KEGG R00235.
- H2O + NADP(+) + acetaldehyde <-> 2 H(+) + acetate + NADPH in the intracellular. Acetaldehyde:NADP+ oxidoreductase (EC 1.2.1.3, 1.2.1.4, 1.2.1.5), encoded by Deide_21140 or Deide_2p00500. KEGG R00711.
- CoA + acetate + ATP <-> acetyl-CoA(4-) + ADP + phosphate in the intracellular. Acetate:CoA ligase (ADP-forming) (EC 6.2.1.13), encoded by Deide_05990 or Deide_23060 or MetaCyc_GHOM_679_MONOMER. KEGG R00229.
- H(+) + NADH(2-) + acetaldehyde <-> ethanol + NAD(+) in the intracellular. ethanol:NAD+ oxidoreductase (EC 1.1.1.1, 1.1.1.6, 1.1.1.71, 1.1.1.78), encoded by Deide_03550. KEGG R00754.
- H(+) + NADPH + acetaldehyde <-> ethanol + NADP(+) in the intracellular. Ethanol:NADP+ oxidoreductase (EC 1.1.1.1, 1.1.1.184, 1.1.1.191, 1.1.1.2, 1.1.1.21, 1.1.1.215, 1.1.1.263, 1.1.1.265, 1.1.1.283, 1.1.1.71, 1.1.1.72, 1.1.1.79, 1.1.1.91), encoded by Deide_03550. KEGG R00746.
- 2 H(+) + 2 ferrocytochrome c + acetaldehyde <-> 2 ferricytochrome c + ethanol in the intracellular. ethanol:cytochrome c oxidoreductase (EC 1.1.2.8), encoded by Deide_03550. KEGG R05198.
- 2 H(+) + 2 a reduced cytochrome cL + acetaldehyde <-> ethanol + 2 Cytochrome cL in the intracellular. ethanol:cytochrome c oxidoreductase (EC 1.1.2.7), encoded by Deide_03550. KEGG R09127.
- H(+) + NADH(2-) + pyruvate <-> (S)-lactate + NAD(+) in the intracellular. (S)-Lactate:NAD+ oxidoreductase (EC 1.1.1.27), encoded by Deide_22290 or MetaCyc_GHOM_2523_MONOMER. KEGG R00703.
- CO(2) + ADP + phosphoenolpyruvate <-> ATP + oxaloacetate in the intracellular. ATP:oxaloacetate carboxy-lyase (transphosphorylating;phosphoenolpyruvate-forming) (EC 4.1.1.49), encoded by Deide_12330 or Deide_08820 or MetaCyc_GHOM_1005_MONOMER or MetaCyc_GHOM_1400_MONOMER. KEGG R00341.
- H(+) + oxaloacetate + GTP <-> CO(2) + GDP(2-) + phosphoenolpyruvate in the intracellular. GTP:oxaloacetate carboxy-lyase (adding GTP;phosphoenolpyruvate-forming) (EC 4.1.1.32), encoded by Deide_08820 or Deide_12330 or MetaCyc_GHOM_1005_MONOMER or MetaCyc_GHOM_1400_MONOMER. KEGG R00431.
- H(+) + CO(2) + phosphoenolpyruvate + IDP <-> ITP(3-) + oxaloacetate in the intracellular. ITP:oxaloacetate carboxy-lyase (adding ITP; phosphoenolpyruvate-forming) (EC 4.1.1.32, 4.1.1.49), encoded by Deide_08820 or Deide_12330. KEGG R00726.
- pyruvate + ATP <-> H(+) + ADP + phosphoenolpyruvate in the intracellular. ATP:pyruvate 2-O-phosphotransferase (EC 2.7.1.40), encoded by Deide_00040 or Deide_07830 or Deide_17060 or MetaCyc_GHOM_4_MONOMER. KEGG R00200.
- H(+) + D-fructofuranose 1,6-bisphosphate(4-) + ADP <-> ATP + beta-D-fructofuranose 6-phosphate(2-) in the intracellular. ATP:D-fructose-6-phosphate 1-phosphotransferase (EC 2.7.1.11), encoded by Deide_14610 or Deide_07360 or MetaCyc_GHOM_1668_MONOMER. KEGG R00756, R04779.
- H2O + D-fructofuranose 1,6-bisphosphate(4-) <-> beta-D-fructofuranose 6-phosphate(2-) + phosphate in the intracellular. D-Fructose-1,6-bisphosphate 1-phosphohydrolase (EC 3.1.3.11), encoded by Deide_07360 or Deide_14610 or MetaCyc_GHOM_841_MONOMER. KEGG R00762, R04780.
- beta-D-fructofuranose 6-phosphate(2-) <-> alpha-D-glucose 6-phosphate(2-) in the intracellular. alpha-D-Glucose 6-phosphate ketol-isomerase (EC 5.3.1.9), encoded by Deide_17080 or MetaCyc_GHOM_1934_MONOMER. KEGG R02740.
- alpha-D-glucose 6-phosphate(2-) <-> alpha-D-glucose 1-phosphate(2-) in the intracellular. alpha-D-Glucose 1-phosphate 1,6-phosphomutase (EC 5.4.2.10, 5.4.2.2, 5.4.2.5, 5.4.2.6, 5.4.2.8), encoded by Deide_07380 or MetaCyc_GHOM_842_MONOMER. KEGG R00959.
- alpha-D-glucose 6-phosphate(2-) <-> beta-D-glucose 6-phosphate(2-) in the intracellular. alpha-D-Glucose 6-phosphate ketol-isomerase (EC 5.1.3.15, 5.3.1.9), encoded by Deide_17080. KEGG R02739.
- beta-D-fructofuranose 6-phosphate(2-) <-> beta-D-glucose 6-phosphate(2-) in the intracellular. D-glucose-6-phosphate aldose-ketose-isomerase (EC 5.3.1.9), encoded by Deide_17080 or MetaCyc_GHOM_1934_MONOMER. KEGG R00771, R03321.
- H(+) + beta-D-glucose 6-phosphate(2-) + ADP <-> beta-D-glucose + ATP in the intracellular. ATP:beta-D-glucose 6-phosphotransferase (EC 2.7.1.1, 2.7.1.2), encoded by Deide_01030 or Deide_06630 or MetaCyc_GHOM_111_MONOMER. KEGG R01600.
- beta-D-glucose <-> alpha-D-glucose in the intracellular. D-glucose 1-epimerase (EC 5.1.3.3), encoded by Deide_2p02210 or MetaCyc_GHOM_3512_MONOMER or MetaCyc_GHOM_550_MONOMER. KEGG R01602.
- H(+) + alpha-D-glucose 6-phosphate(2-) + ADP <-> ATP + alpha-D-glucose in the intracellular. ATP:alpha-D-glucose 6-phosphotransferase (EC 2.7.1.1, 2.7.1.2), encoded by Deide_01030 or Deide_06630. KEGG R01786.
- an oligophosphate + alpha-D-glucose <-> an oligophosphate + alpha-D-glucose 6-phosphate(2-) in the intracellular. Polyphosphate:D-glucose 6-phosphotransferase (EC 2.7.1.63), encoded by Deide_06630 or Deide_01030. KEGG R02189.
- beta-D-glucose + an oligophosphate <-> an oligophosphate + beta-D-glucose 6-phosphate(2-) in the intracellular. Polyphosphate:D-glucose 6-phosphotransferase (EC 2.7.1.63), encoded by Deide_06630 or Deide_01030. KEGG R02187.
- H(+) + AMP + beta-D-glucose 6-phosphate(2-) <-> beta-D-glucose + ADP in the intracellular. ADP:D-glucose 6-phosphotransferase (EC 2.7.1.147), encoded by Deide_01030 or Deide_06630. KEGG R09086.
- H2O + alpha-D-glucose 6-phosphate(2-) <-> phosphate + alpha-D-glucose in the intracellular. alpha-D-Glucose 6-phosphate phosphohydrolase (EC 3.1.3.9), encoded by Deide_01030 or Deide_06630. KEGG R01788.
- H(+) + AMP + alpha-D-glucose 6-phosphate(2-) <-> ADP + alpha-D-glucose in the intracellular. ADP:D-glucose 6-phosphotransferase (EC 2.7.1.147), encoded by Deide_01030 or Deide_06630. KEGG R09085.
- H(+) + AMP + D-fructofuranose 1,6-bisphosphate(4-) <-> ADP + beta-D-fructofuranose 6-phosphate(2-) in the intracellular. ADP:D-fructose-6-phosphate 1-phosphotransferase (EC 2.7.1.146), encoded by Deide_07360 or Deide_14610. KEGG R05805, R09084.

Subsystem: Glycolysis / Gluconeogenesis